L-phenylalanine biosynthesis I in an organism or community that the file does not name
Subsystem of protein (wtscott31/megasphaera-mjr8396c-gem), a genome-scale metabolic model of an organism or community that the file does not name. It holds 11 reactions and 2 genes.

- 2-Oxoglutarate + L-Aspartate ⇌ L-Glutamate + Oxaloacetate in the cytosol. L-Aspartate:2-oxoglutarate aminotransferase (EC 2.6.1.1, 2.6.1.57, 2.6.1.27), encoded by WP_038443973.1 or WP_173401851.1. KEGG R00355; MetaNetX MNXR96079.
- 2-Oxoglutarate + L-Tryptophan ⇌ L-Glutamate + Indolepyruvate in the cytosol. L-Tryptophan:2-oxoglutarate aminotransferase (EC 2.6.1.1, 2.6.1.57, 2.6.1.27), encoded by WP_038443973.1 or WP_173401851.1. KEGG R00684; MetaNetX MNXR104947.
- 2-Oxoglutarate + L-Phenylalanine ⇌ L-Glutamate + Phenylpyruvate in the cytosol. L-Phenylalanine:2-oxoglutarate aminotransferase (EC 2.6.1.1, 2.6.1.57, 2.6.1.27), encoded by WP_038443973.1 or WP_173401851.1. MetaNetX MNXR102631.
- 2-Oxoglutarate + L-Tyrosine ⇌ L-Glutamate + p-hydroxyphenylpyruvate in the cytosol. L-Tyrosine:2-oxoglutarate aminotransferase (EC 2.6.1.1, 2.6.1.57, 2.6.1.27), encoded by WP_038443973.1 or WP_173401851.1. KEGG R00734; MetaNetX MNXR105000.
- 2-Oxoglutarate + L-Cysteine ⇌ L-Glutamate + Mercaptopyruvate in the cytosol. L-Cysteine:2-oxoglutarate aminotransferase (EC 2.6.1.1, 2.6.1.57, 2.6.1.27), encoded by WP_038443973.1 or WP_173401851.1. KEGG R00895, R00896; MetaNetX MNXR96990.
- 2-Oxoglutarate + L-Cysteate ⇌ L-Glutamate + 3-Sulfopyruvate in the cytosol. L-Cysteate:2-oxoglutarate aminotransferase (EC 2.6.1.1, 2.6.1.57, 2.6.1.27), encoded by WP_038443973.1 or WP_173401851.1. KEGG R02433; MetaNetX MNXR95161.
- 2-Oxoglutarate + 3-Sulfinoalanine ⇌ L-Glutamate + 3-Sulfinopyruvate in the cytosol. 3-Sulfino-L-alanine:2-oxoglutarate aminotransferase (EC 2.6.1.1, 2.6.1.57, 2.6.1.27), encoded by WP_038443973.1 or WP_173401851.1. KEGG R02619; MetaNetX MNXR107620.
- 2-Oxoglutarate + 5-Hydroxy-L-tryptophan ⇌ L-Glutamate + 5-Hydroxyindolepyruvate in the cytosol. 5-Hydroxy-L-tryptophan:2-oxoglutarate aminotransferase (EC 2.6.1.1, 2.6.1.57, 2.6.1.27), encoded by WP_038443973.1 or WP_173401851.1. MetaNetX MNXR107675.
- L-Glutamate + 4-methylthio 2-oxobutyrate ⇌ 2-Oxoglutarate + L-Methionine in the cytosol. 2-keto-4-methylthiobutyrate transamination (EC 2.6.1.1, 2.6.1.57, 2.6.1.27), encoded by WP_038443973.1 or WP_173401851.1. KEGG R07396; MetaNetX MNXR95923.
- 2-Oxoglutarate + (2S,4R)-2-amino-4-hydroxypentanedioate ⇌ L-Glutamate + (2R)-2-hydroxy-4-oxopentanedioate in the cytosol. L-erythro-4-Hydroxyglutamate:2-oxoglutarate aminotransferase (EC 2.6.1.1, 2.6.1.57, 2.6.1.27), encoded by WP_038443973.1 or WP_173401851.1.
- Oxaloacetate + Pretyrosine ⇌ L-Aspartate + Prephenate in the cytosol. L-arogenate:2-oxoglutarate aminotransferase (EC 2.6.1.1, 2.6.1.57, 2.6.1.27), encoded by WP_038443973.1 or WP_173401851.1. KEGG R01731; MetaNetX MNXR107146.